One subsystem of AGORA2 Escherichia coli DEC12C, a genome-scale metabolic model of Escherichia coli DEC12C, version 2.01: 4 reactions and 6 genes.

1. 4 hydroxybenzoate carboxy lyase phenol forming
   4-hydroxybenzoate + H+ <-> CO2 + Phenol  (cytosol)
   Genes: BC87_RS01065

2. 4-Nitrophenyl phosphate phosphohydrolase, EC 3.1.3.1, 3.1.3.2, 3.1.3.41
   4-nitrophenyl phosphate(2-) + H2O -> H+ + phosphate + 4-Hydroxynitrobenzene, p-Nitrophenol  (cytosol)
   Genes: (BC87_RS21165 or WP_000814412.1) or WP_000114236.1

3. ATP:anthranilate N-adenylyltransferase
   anthranilate + ATP <-> N-Adenylylanthranilate + Diphosphate  (cytosol)
   Genes: BC87_RS22310

4. Acylamide aminohydrolase, EC 3.5.1.4
   Benzamide + H2O -> benzoate + Ammonium  (cytosol)
   Genes: BC87_RS21750

Genes: BC87_RS01065, BC87_RS21165, WP_000814412.1, WP_000114236.1, BC87_RS22310, BC87_RS21750

Subsystem: Aminobenzoate degradation